blankName (JBiaggi/GECKO): Pyrimidine metabolism
Organism: Yarrowia lipolytica CLIB122
105 reactions and 31 genes.

reaction | equation | compartment | EC | gene rule | PMID
thioredoxin reductase (NADPH) | NADPH [mitochondrion] + H+_p+1 [mitochondrion] + TRX1-disulphide [mitochondrion] + 0.17968 prot_Q6C4U8 [cytoplasm] + 0.285652 prot_Q6C7L4 [cytoplasm] → NADP(+) [mitochondrion] + TRX1 [mitochondrion] | several | - | YALI0E23540g and YALI0D27126g | -
thioredoxin reductase (NADPH) | NADPH [mitochondrion] + H+_p+1 [mitochondrion] + TRX1-disulphide [mitochondrion] + 0.00349877 prot_Q6C399 [cytoplasm] + 0.015834 prot_Q6C5H4 [cytoplasm] → NADP(+) [mitochondrion] + TRX1 [mitochondrion] | several | - | YALI0E18029g and YALI0F01496g | -
UMP kinase (reversible) | UDP + ADP + 3.7102 prot_Q6C2B0 → ATP + UMP | cytoplasm | - | YALI0F09339g | -
UMP kinase | ATP + UMP + 0.0304595 prot_Q6C2B0 → UDP + ADP | cytoplasm | - | YALI0F09339g | -
5'-nucleotidase (UMP) | UMP + H2O + 0.476296 prot_Q6C090 → uridine + phosphate | cytoplasm | - | YALI0F26785g | -
uridine kinase (ATP:uridine) | ATP + uridine + 71.6015 prot_Q6C3Z7 → H+_p+1 + ADP + UMP | cytoplasm | - | YALI0E31009g | -
thioredoxin reductase (NADPH) | H+_p+1 + NADPH + TRX1-disulphide + 0.0945612 prot_Q6C399 + 0.285652 prot_Q6C7L4 → NADP(+) + TRX1 | cytoplasm | - | YALI0D27126g and YALI0F01496g | -
ribonucleoside-triphosphate reductase (CTP) | CTP + TRX1 + 0.226996 prot_Q6C399 → H2O + dCTP + TRX1-disulphide | cytoplasm | - | YALI0F01496g | -
dCTP deaminase | H+_p+1 + H2O + dCTP + 1.68782 prot_Q6CAZ2 → ammonium + dUTP | cytoplasm | - | YALI0C23210g | -
dUTP diphosphatase | H2O + dUTP + 0.48776 prot_Q6C141 → H+_p+1 + diphosphate + dUMP | cytoplasm | - | YALI0F19448g | -
cytidine deaminase | H+_p+1 + cytidine + H2O + 0.959201 prot_Q6C8T8 → uridine + ammonium | cytoplasm | - | YALI0D17072g | -
uridine kinase (GTP:uridine) | uridine + GTP + 71.6015 prot_Q6C3Z7 → H+_p+1 + UMP + GDP | cytoplasm | - | YALI0E31009g | -
cytosine deaminase | H+_p+1 + H2O + cytosine + 0.0264722 prot_Q6C0Q9 → ammonium + uracil | cytoplasm | - | YALI0F22517g | -
uracil phosphoribosyltransferase | PRPP + uracil + 1.09586 prot_Q6BZS4 → UMP + diphosphate | cytoplasm | - | YALI0F31273g | -
UTP:uridine 5'-phosphotransferase (reversible) | H+_p+1 + UDP + UMP + 81.6874 prot_Q6C3Z7 → uridine + UTP | cytoplasm | - | YALI0E31009g | -
UTP:uridine 5'-phosphotransferase | uridine + UTP + 71.6015 prot_Q6C3Z7 → H+_p+1 + UDP + UMP | cytoplasm | - | YALI0E31009g | -
dCMP deaminase | H+_p+1 + H2O + dCMP + 0.00687183 prot_Q6CAZ2 → ammonium + dUMP | cytoplasm | - | YALI0C23210g | -
thymidylate synthase | 5,10-methylenetetrahydrofolate + dUMP + 0.195075 prot_Q6CCB3 → dihydrofolic acid + dTMP | cytoplasm | - | YALI0C10901g | -
5'-nucleotidase (dTMP) | H2O + dTMP + 0.615051 prot_Q6C090 → phosphate + thymidine | cytoplasm | - | YALI0F26785g | -
thymidine phosphorylase | phosphate + thymidine + 0.0779856 prot_Q6BZX6 → 2-deoxy-D-ribofuranose 1-phosphate + thymine | cytoplasm | - | YALI0F30129g | -
thymidine phosphorylase (reversible) | 2-deoxy-D-ribofuranose 1-phosphate + thymine + 2.31606 prot_Q6BZX6 → phosphate + thymidine | cytoplasm | - | YALI0F30129g | -
deoxyuridine phosphorylase (reversible) | uracil + 2-deoxy-D-ribofuranose 1-phosphate + 2.31606 prot_Q6BZX6 → phosphate + 2'-deoxyuridine | cytoplasm | - | YALI0F30129g | -
deoxyuridine phosphorylase | phosphate + 2'-deoxyuridine + 0.0779856 prot_Q6BZX6 → uracil + 2-deoxy-D-ribofuranose 1-phosphate | cytoplasm | - | YALI0F30129g | -
dTMP kinase | ATP + dTMP + 0.0989885 prot_Q6CC22 → ADP + dTDP | cytoplasm | - | YALI0C13354g | -
dTMP kinase (reversible) | ADP + dTDP + 0.0782301 prot_Q6CC22 → ATP + dTMP | cytoplasm | - | YALI0C13354g | -
nucleoside diphosphate kinase | ATP + dTDP + 0.201669 prot_Q6C2B5 → ADP + dTTP | cytoplasm | - | YALI0F09229g | -
nucleoside diphosphate kinase (reversible) | ADP + dTTP + 0.33692 prot_Q6C2B5 → ATP + dTDP | cytoplasm | - | YALI0F09229g | -
dTDP phosphohydrolase | H2O + dTDP + 605.637 prot_Q6C586 → H+_p+1 + phosphate + dTMP | cytoplasm | - | YALI0E20163g | -
deoxycytidine deaminase | H+_p+1 + H2O + deoxycytidine + 14.9826 prot_Q6C8T8 → ammonium + 2'-deoxyuridine | cytoplasm | - | YALI0D17072g | -
dihydroorotase (reversible) | H+_p+1 + N-carbamoyl-L-aspartate + 0.120032 prot_Q6C0P7 → H2O + (S)-dihydroorotate | cytoplasm | - | YALI0F22781g | -
dihydroorotase | H2O + (S)-dihydroorotate + 0.0991311 prot_Q6C0P7 → H+_p+1 + N-carbamoyl-L-aspartate | cytoplasm | - | YALI0F22781g | -
orotidine-5'-phosphate decarboxylase | H+_p+1 + orotidine 5'-(dihydrogen phosphate) + 0.834667 prot_standard → UMP + CO2 | cytoplasm | - | - | -
ITP:uridine 5'-phosphotransferase (reversible) | H+_p+1 + UMP + IDP + 72.4517 prot_Q6C3Z7 → uridine + ITP | cytoplasm | - | YALI0E31009g | -
ITP:uridine 5'-phosphotransferase | uridine + ITP + 71.6015 prot_Q6C3Z7 → H+_p+1 + UMP + IDP | cytoplasm | - | YALI0E31009g | -
ATP:cytidine 5'-phosphotransferase (reversible) | H+_p+1 + ADP + CMP + 0.240355 prot_Q6BZQ3 → ATP + cytidine | cytoplasm | - | YALI0F31735g | -
cytidine kinase (GTP) | cytidine + GTP + 4.38559 prot_Q6C3Z7 → H+_p+1 + GDP + CMP | cytoplasm | - | YALI0E31009g | -
ATP:cytidine 5'-phosphotransferase (reversible) | H+_p+1 + ADP + CMP + 0.120384 prot_Q6C399 + 0.490255 prot_Q6CFU6 → ATP + cytidine | cytoplasm | - | YALI0B03630g and YALI0F01496g | -
ATP:cytidine 5'-phosphotransferase | ATP + cytidine + 0.22564 prot_Q6BZQ3 → H+_p+1 + ADP + CMP | cytoplasm | - | YALI0F31735g | -
UTP:cytidine 5'-phosphotransferase (reversible) | H+_p+1 + UDP + CMP + 60.8581 prot_Q6C3Z7 → cytidine + UTP | cytoplasm | - | YALI0E31009g | -
ATP:cytidine 5'-phosphotransferase | ATP + cytidine + 0.115297 prot_Q6C399 + 0.469537 prot_Q6CFU6 → H+_p+1 + ADP + CMP | cytoplasm | - | YALI0B03630g and YALI0F01496g | -
ITP:cytidine 5'-phosphotransferase (reversible) | H+_p+1 + IDP + CMP + 60.8581 prot_Q6C3Z7 → cytidine + ITP | cytoplasm | - | YALI0E31009g | -
UTP:cytidine 5'-phosphotransferase | cytidine + UTP + 4.38559 prot_Q6C3Z7 → H+_p+1 + UDP + CMP | cytoplasm | - | YALI0E31009g | -
dATP:cytidine 5'-phosphotransferase (reversible) | H+_p+1 + dADP + CMP + 60.8581 prot_Q6C3Z7 → cytidine + dATP | cytoplasm | - | YALI0E31009g | -
ITP:cytidine 5'-phosphotransferase | cytidine + ITP + 4.38559 prot_Q6C3Z7 → H+_p+1 + IDP + CMP | cytoplasm | - | YALI0E31009g | -
dATP:uridine 5'-phosphotransferase (reversible) | H+_p+1 + UMP + dADP + 81.6874 prot_Q6C3Z7 → uridine + dATP | cytoplasm | - | YALI0E31009g | -
dATP:uridine 5'-phosphotransferase | uridine + dATP + 71.6015 prot_Q6C3Z7 → H+_p+1 + UMP + dADP | cytoplasm | - | YALI0E31009g | -
dGTP:uridine 5'-phosphotransferase (reversible) | H+_p+1 + UMP + dGDP + 81.6874 prot_Q6C3Z7 → uridine + dGTP | cytoplasm | - | YALI0E31009g | -
dGTP:uridine 5'-phosphotransferase | uridine + dGTP + 71.6015 prot_Q6C3Z7 → H+_p+1 + UMP + dGDP | cytoplasm | - | YALI0E31009g | -
dGTP:cytidine 5'-phosphotransferase (reversible) | H+_p+1 + dGDP + CMP + 60.8581 prot_Q6C3Z7 → cytidine + dGTP | cytoplasm | - | YALI0E31009g | -
dATP:cytidine 5'-phosphotransferase | cytidine + dATP + 4.38559 prot_Q6C3Z7 → H+_p+1 + dADP + CMP | cytoplasm | - | YALI0E31009g | -
dTTP:cytidine 5'-phosphotransferase (reversible) | H+_p+1 + dTDP + CMP + 60.8581 prot_Q6C3Z7 → cytidine + dTTP | cytoplasm | - | YALI0E31009g | -
dGTP:cytidine 5'-phosphotransferase | cytidine + dGTP + 4.38559 prot_Q6C3Z7 → H+_p+1 + dGDP + CMP | cytoplasm | - | YALI0E31009g | -
dTTP:uridine 5'-phosphotransferase (reversible) | H+_p+1 + UMP + dTDP + 81.6874 prot_Q6C3Z7 → uridine + dTTP | cytoplasm | - | YALI0E31009g | -
dTTP:uridine 5'-phosphotransferase | uridine + dTTP + 71.6015 prot_Q6C3Z7 → H+_p+1 + UMP + dTDP | cytoplasm | - | YALI0E31009g | -
dCTP:uridine 5'-phosphotransferase (reversible) | H+_p+1 + UMP + dCDP + 81.6874 prot_Q6C3Z7 → uridine + dCTP | cytoplasm | - | YALI0E31009g | -
dCTP:uridine 5'-phosphotransferase | uridine + dCTP + 71.6015 prot_Q6C3Z7 → H+_p+1 + UMP + dCDP | cytoplasm | - | YALI0E31009g | -
dUTP:uridine 5'-phosphotransferase (reversible) | H+_p+1 + UMP + dUDP + 81.6874 prot_Q6C3Z7 → uridine + dUTP | cytoplasm | - | YALI0E31009g | -
dUTP:uridine 5'-phosphotransferase | uridine + dUTP + 71.6015 prot_Q6C3Z7 → H+_p+1 + UMP + dUDP | cytoplasm | - | YALI0E31009g | -
dCTP:cytidine 5'-phosphotransferase (reversible) | H+_p+1 + dCDP + CMP + 60.8581 prot_Q6C3Z7 → cytidine + dCTP | cytoplasm | - | YALI0E31009g | -
dTTP:cytidine 5'-phosphotransferase | cytidine + dTTP + 4.38559 prot_Q6C3Z7 → H+_p+1 + dTDP + CMP | cytoplasm | - | YALI0E31009g | -
dUTP:cytidine 5'-phosphotransferase (reversible) | H+_p+1 + dUDP + CMP + 60.8581 prot_Q6C3Z7 → cytidine + dUTP | cytoplasm | - | YALI0E31009g | -
dCTP:cytidine 5'-phosphotransferase | cytidine + dCTP + 4.38559 prot_Q6C3Z7 → H+_p+1 + dCDP + CMP | cytoplasm | - | YALI0E31009g | -
cytidylate kinase (dCMP) (reversible) | ADP + dCDP + 3.7551 prot_Q6C2B0 → ATP + dCMP | cytoplasm | - | YALI0F09339g | -
5'-nucleotidase (dCMP) | H2O + dCMP + 0.399163 prot_Q6C090 → phosphate + deoxycytidine | cytoplasm | - | YALI0F26785g | -
cytidylate kinase (dCMP) | ATP + dCMP + 0.0905441 prot_Q6C2B0 → ADP + dCDP | cytoplasm | - | YALI0F09339g | -
nucleoside diphosphate kinase | ATP + dCDP + 0.00228644 prot_Q6C2B5 → ADP + dCTP | cytoplasm | - | YALI0F09229g | -
nucleoside diphosphate kinase (reversible) | ADP + dCTP + 0.222974 prot_Q6C2B5 → ATP + dCDP | cytoplasm | - | YALI0F09229g | -
dUTP:cytidine 5'-phosphotransferase | cytidine + dUTP + 4.38559 prot_Q6C3Z7 → H+_p+1 + dUDP + CMP | cytoplasm | - | YALI0E31009g | -
uridylate kinase (dUMP) (reversible) | ADP + dUDP + 3.98176 prot_Q6C2B0 → ATP + dUMP | cytoplasm | - | YALI0F09339g | -
uridylate kinase (dUMP) | ATP + dUMP + 1.13961 prot_Q6C2B0 → ADP + dUDP | cytoplasm | - | YALI0F09339g | -
nucleoside diphosphate kinase | ATP + dUDP + 0.00228644 prot_Q6C2B5 → ADP + dUTP | cytoplasm | - | YALI0F09229g | -
nucleoside diphosphate kinase (reversible) | ADP + dUTP + 0.8862 prot_Q6C2B5 → ATP + dUDP | cytoplasm | - | YALI0F09229g | -
dCMP deaminase (reversible) | ammonium + dUMP + 132.515 prot_Q6CAZ2 → H+_p+1 + H2O + dCMP | cytoplasm | - | YALI0C23210g | -
dTTP nucleotidohydrolase | H2O + dTTP + 0.00685127 prot_Q6CBD9 → H+_p+1 + phosphate + dTDP | cytoplasm | - | YALI0C19712g | -
CTP synthase (glutamine) | L-glutamine + ATP + H2O + UTP + 0.878904 prot_Q6CFN6 → 2 H+_p+1 + ADP + phosphate + CTP + L-glutamate | cytoplasm | - | YALI0B05368g | -
nucleoside diphosphate kinase (reversible) | ADP + CTP + 0.0208176 prot_Q6C2B5 → ATP + CDP | cytoplasm | - | YALI0F09229g | -
cytidylate kinase (CMP) (reversible) | ADP + CDP + 3.64252 prot_Q6C2B0 → ATP + CMP | cytoplasm | - | YALI0F09339g | -
nucleoside diphosphatase | H2O + CDP + 154.602 prot_Q6CBD9 → H+_p+1 + phosphate + CMP | cytoplasm | - | YALI0C19712g | -
nucleoside diphosphate kinase | ATP + CDP + 0.00228644 prot_Q6C2B5 → ADP + CTP | cytoplasm | - | YALI0F09229g | -
nucleoside triphosphatase | H2O + CTP + 202.333 prot_Q6CBD9 → H+_p+1 + phosphate + CDP | cytoplasm | - | YALI0C19712g | -
ribonucleotide reductase | CDP + TRX1 + 0.416845 prot_Q6CAF2 → H2O + TRX1-disulphide + dCDP | cytoplasm | - | YALI0D03333g | -
ribonucleotide reductase | CDP + TRX1 + 0.213388 prot_Q6BZQ3 → H2O + TRX1-disulphide + dCDP | cytoplasm | - | YALI0F31735g | -
ribonucleotide reductase | CDP + TRX1 + 0.994078 prot_Q6CFU6 → H2O + TRX1-disulphide + dCDP | cytoplasm | - | YALI0B03630g | -
CTP synthase (NH3) | ATP + ammonium + UTP + 1.2598 prot_Q6CFN6 → 2 H+_p+1 + ADP + phosphate + CTP | cytoplasm | - | YALI0B05368g | -
nucleoside triphosphatase | H2O + UTP + 0.188244 prot_Q6CBD9 → H+_p+1 + UDP + phosphate | cytoplasm | - | YALI0C19712g | -
nucleoside-diphosphate kinase (ATP:UDP) (reversible) | ADP + UTP + 0.432095 prot_Q6C2B5 → UDP + ATP | cytoplasm | - | YALI0F09229g | -
ribonucleoside-triphosphate reductase (UTP) | UTP + TRX1 + 0.343533 prot_Q6C399 → H2O + dUTP + TRX1-disulphide | cytoplasm | - | YALI0F01496g | -
Uridine triphosphate pyrophosphohydrolase | H2O + UTP + 103.417 prot_Q6C6D8 → H+_p+1 + UMP + diphosphate | cytoplasm | - | YALI0E10307g | -
Uridine triphosphate pyrophosphohydrolase | H2O + UTP + 6.04211 prot_Q6CEE8 → H+_p+1 + UMP + diphosphate | cytoplasm | - | YALI0B16214g | -
dihydoorotic acid dehydrogenase | fumarate + (S)-dihydroorotate + 0.158995 prot_Q6C8K4 → orotate + succinate | cytoplasm | - | YALI0D18920g | -
orotate phosphoribosyltransferase (reversible) | PRPP + orotate + 0.609105 prot_P41923 → diphosphate + orotidine 5'-(dihydrogen phosphate) | cytoplasm | - | YALI0F21527g | -
orotate phosphoribosyltransferase | diphosphate + orotidine 5'-(dihydrogen phosphate) + 4.67676 prot_P41923 → PRPP + orotate | cytoplasm | - | YALI0F21527g | -
ribonucleotide reductase | UDP + TRX1 + 4.52317 prot_Q6C0B7 → H2O + TRX1-disulphide + dUDP | cytoplasm | - | YALI0F26125g | -
cytidylate kinase (CMP) | ATP + CMP + 0.0161213 prot_Q6C2B0 → ADP + CDP | cytoplasm | - | YALI0F09339g | -
carbamoyl-phosphate synthase (glutamine-hydrolysing) | L-glutamine + 2 ATP + bicarbonate + H2O + 3.6958 prot_Q6CAV8 → 2 H+_p+1 + 2 ADP + carbamoyl phosphate + phosphate + L-glutamate | cytoplasm | - | YALI0C23969g | -
aspartate carbamoyltransferase | L-aspartate + carbamoyl phosphate + 7.20012 prot_Q6CAV8 → H+_p+1 + N-carbamoyl-L-aspartate + phosphate | cytoplasm | - | YALI0C23969g | -
aspartate carbamoyltransferase | L-aspartate + carbamoyl phosphate + 0.504738 prot_Q6C9Y4 → H+_p+1 + N-carbamoyl-L-aspartate + phosphate | cytoplasm | - | YALI0D07370g | -
aspartate carbamoyltransferase | L-aspartate + carbamoyl phosphate + 0.159822 prot_Q6C6H5 → H+_p+1 + N-carbamoyl-L-aspartate + phosphate | cytoplasm | - | YALI0E09493g | -
carbamoyl-phosphate synthase (glutamine-hydrolysing) | L-glutamine + 2 ATP + bicarbonate + H2O + 0.294996 prot_Q6C9Y4 → 2 H+_p+1 + 2 ADP + carbamoyl phosphate + phosphate + L-glutamate | cytoplasm | - | YALI0D07370g | -
carbamoyl-phosphate synthase (glutamine-hydrolysing) | L-glutamine + 2 ATP + bicarbonate + H2O + 6.6251 prot_Q6C6H5 → 2 H+_p+1 + 2 ADP + carbamoyl phosphate + phosphate + L-glutamate | cytoplasm | - | YALI0E09493g | -
5'-nucleotidase (CMP) | H2O + CMP + 0.349138 prot_Q6C090 → cytidine + phosphate | cytoplasm | - | YALI0F26785g | -
nucleoside diphosphatase | UDP + H2O + 0.240599 prot_Q6CBD9 → H+_p+1 + UMP + phosphate | cytoplasm | - | YALI0C19712g | -
nucleoside-diphosphate kinase (ATP:UDP) | UDP + ATP + 0.00228644 prot_Q6C2B5 → ADP + UTP | cytoplasm | - | YALI0F09229g | -
ribonucleotide reductase | UDP [nucleus] + TRX1 [nucleus] + 0.338031 prot_Q6BZQ3 [cytoplasm] → dUDP [nucleus] + H2O [cytoplasm] + TRX1-disulphide [nucleus] | several | - | YALI0F31735g | -
ribonucleotide reductase | UDP [nucleus] + TRX1 [nucleus] + 0.254981 prot_Q6C399 [cytoplasm] + 1.03839 prot_Q6CFU6 [cytoplasm] → dUDP [nucleus] + H2O [cytoplasm] + TRX1-disulphide [nucleus] | several | - | YALI0B03630g and YALI0F01496g | -